Glycerolipid metabolism in Tetrapisispora phaffii (strain ATCC 24235 / CBS 4417 / NBRC 1672 / NRRL Y-8282 / UCD 70-5)
Subsystem of Path2Models BMID000000142237, a genome-scale metabolic model of Tetrapisispora phaffii (strain ATCC 24235 / CBS 4417 / NBRC 1672 / NRRL Y-8282 / UCD 70-5). It holds 13 reactions and 16 genes.
The model assigns no subsystems; reactions are grouped by the KEGG pathway of their KEGG reaction, so a group may be only a fragment of its pathway. Arrows are two-way because the pipeline did not curate directions.

1. ATP:(R)-glycerate 3-phosphotransferase, EC 2.7.1.31
   H(+) + 3-phospho-D-glycerate + ADP ⇌ D-glycerate + ATP  (intracellular)
   Genes: TDA10

2. D-Glyceraldehyde:NAD+ oxidoreductase, EC 1.2.1.3
   H2O + D-glyceraldehyde + NAD(+) ⇌ 2 H(+) + NADH(2-) + D-glycerate  (intracellular)
   Genes: ALD4

3. ATP:glycerone phosphotransferase, EC 2.7.1.29
   H(+) + ADP + glycerone phosphate ⇌ ATP + glycerone  (intracellular)
   Genes: DAK1

4. Phospholipid:1,2-diacyl-sn-glycerol O-acyltransferase, EC 2.3.1.158
   H(+) + phospholipid derivative + 1,2-diacyl-sn-glycerol ⇌ a triacylglycerol + monoacylglycerol phosphate  (intracellular)
   Genes: LRO1

5. triacylglycerol acylhydrolase, EC 3.1.1.3, 3.1.1.34, 3.1.1.79
   H2O + a triacylglycerol ⇌ H(+) + 1,2-diacyl-sn-glycerol + fatty acid anion  (intracellular)
   Genes: TPHA0G00420 or TPHA0H01400 or TGL3

6. 1,2-diacyl-sn-glycerol 3-phosphate phosphohydrolase, EC 3.1.3.4, 3.1.3.81
   1,2-diacyl-sn-glycerol + phosphate ⇌ a 1,2-diacylglycerol-3-phosphate + H2O  (intracellular)
   Genes: PAH1 or DGK1

7. acyl-CoA:1-acyl-sn-glycerol-3-phosphate 2-O-acyltransferase, EC 2.3.1.51
   a 1,2-diacylglycerol-3-phosphate + CoA ⇌ 1-acyl-sn-glycerol 3-phosphate + acyl-CoA  (intracellular)
   Genes: TPHA0B00910 or TPHA0B02370 or ALE1 or TPHA0G00420 or TPHA0H01400

8. acyl-CoA:sn-glycerol-3-phosphate 1-O-acyltransferase, EC 2.3.1.15
   CoA + 1-acyl-sn-glycerol 3-phosphate ⇌ acyl-CoA + sn-glycerol 3-phosphate(2-)  (intracellular)
   Genes: GPT2 or SCT1

9. acyl-CoA:1,2-diacyl-sn-glycerol O-acyltransferase, EC 2.3.1.20
   CoA + a triacylglycerol ⇌ acyl-CoA + 1,2-diacyl-sn-glycerol  (intracellular)
   Genes: TPHA0G00420 or TPHA0H01400 or TGL3

10. 1,2-diacyl-sn-glycerol acylhydrolase, EC 3.1.1.-, 3.1.1.3, 3.1.1.79
   H2O + 1,2-diacyl-sn-glycerol ⇌ H(+) + a monoacylglycerol + fatty acid anion  (intracellular)
   Genes: TPHA0G00420 or TPHA0H01400 or TGL3

11. ATP:1,2-diacylglycerol 3-phosphotransferase, EC 2.7.1.107
   H(+) + a 1,2-diacylglycerol-3-phosphate + ADP ⇌ ATP + 1,2-diacyl-sn-glycerol  (intracellular)
   Genes: PAH1 or DGK1

12. sn-glycerol-3-phosphate phosphohydrolase, EC 3.1.3.21
   H2O + sn-glycerol 3-phosphate(2-) ⇌ alditol + phosphate  (intracellular)
   Genes: TPHA0K00890 or GUT1

13. ATP:glycerol 3-phosphotransferase, EC 2.7.1.30
   H(+) + sn-glycerol 3-phosphate(2-) + ADP ⇌ ATP + alditol  (intracellular)
   Genes: GUT1 or TPHA0K00890

Genes: TDA10, LRO1, TPHA0G00420, TPHA0H01400, TGL3, PAH1, DGK1, TPHA0B00910, TPHA0B02370, ALE1, GPT2, SCT1, DAK1, TPHA0K00890, GUT1, ALD4